One subsystem of C_reinhardtii_iCre1355_auto (ankueken/network_reduction_by_balanced_complexes), a genome-scale metabolic model of an organism or community that the file does not name: 68 reactions.
The model file names no subsystems; reactions are grouped by the subsystem or pathway that their identifiers have in BiGG, VMH, KEGG or MetaCyc, so a group may be only a fragment of its pathway.

1. Glutamine-fructose-6-phosphate transaminase, EC 2.6.1.16
   Beta-D-Fructose 6-phosphate + L-Glutamine -> D-Glucosamine 6-phosphate + L-Glutamate  (cytosol)

2. Fatty-acid-CoA thioesterase (hexadecanoate), EC 3.1.2.2, 3.1.2.22
   H2O + Palmitoyl-CoA (n-C16:0CoA) -> CoA + H+ + Hexadecanoate (n-C16:0)  (cytosol)

3. Fatty-acid-CoA thioesterase (octadecanoate), EC 3.1.2.2
   H2O + Stearoyl-CoA (n-C18:0CoA) -> CoA + H+ + Octadecanoate (n-C18:0)  (cytosol)

4. 3-hydroxyacyl-[acyl-carrier-protein] dehydratase (n-C10:0), EC 2.3.1.-, 2.3.1.85, 2.3.1.86
   (R)-3-Hydroxydecanoyl-[acyl-carrier protein] -> H2O + Trans-Dec-2-enoyl-[acyl-carrier protein]  (chloroplast)

5. Enoyl-[acyl-carrier-protein] reductase (NADH) (n-C10:0), EC 2.3.1.-
   H+ + NADH + Trans-Dec-2-enoyl-[acyl-carrier protein] -> Decanoyl-ACP (n-C10:0ACP) + NAD+  (chloroplast)

6. 3-oxoacyl-[acyl-carrier-protein] synthase (n-C12:0), EC 2.3.1.86
   Decanoyl-ACP (n-C10:0ACP) + Malonyl-[acyl-carrier protein] -> 3-Oxododecanoyl-[acyl-carrier protein] + ACP + CO2  (chloroplast)

7. 3-oxoacyl-[acyl-carrier-protein] reductase (n-C12:0), EC 1.1.1.100, 2.3.1.-, 2.3.1.85
   3-Oxododecanoyl-[acyl-carrier protein] + H+ + NADPH -> (R)-3-Hydroxydodecanoyl-[acyl-carrier protein] + NADP+  (chloroplast)

8. 3-hydroxyacyl-[acyl-carrier-protein] dehydratase (n-C12:0), EC 2.3.1.-, 2.3.1.85, 2.3.1.86
   (R)-3-Hydroxydodecanoyl-[acyl-carrier protein] -> H2O + Trans-Dodec-2-enoyl-[acyl-carrier protein]  (chloroplast)

9. Enoyl-[acyl-carrier-protein] reductase (NADH) (n-C12:0), EC 2.3.1.-
   H+ + NADH + Trans-Dodec-2-enoyl-[acyl-carrier protein] -> Dodecanoyl-ACP (n-C12:0ACP) + NAD+  (chloroplast)

10. 3-oxoacyl-[acyl-carrier-protein] synthase (n-C14:0), EC 2.3.1.86
   Dodecanoyl-ACP (n-C12:0ACP) + Malonyl-[acyl-carrier protein] -> 3-Oxotetradecanoyl-[acyl-carrier protein] + ACP + CO2  (chloroplast)

11. 3-oxoacyl-[acyl-carrier-protein] reductase (n-C14:0), EC 1.1.1.100, 2.3.1.-, 2.3.1.85
   3-Oxotetradecanoyl-[acyl-carrier protein] + H+ + NADPH -> (R)-3-Hydroxytetradecanoyl-[acyl-carrier protein] + NADP+  (chloroplast)

12. 3-hydroxyacyl-[acyl-carrier-protein] dehydratase (n-C14:0), EC 2.3.1.-, 2.3.1.85, 2.3.1.86
   (R)-3-Hydroxytetradecanoyl-[acyl-carrier protein] -> H2O + Trans-Tetradec-2-enoyl-[acyl-carrier protein]  (chloroplast)

13. Enoyl-[acyl-carrier-protein] reductase (NADH) (n-C14:0), EC 2.3.1.-
   H+ + NADH + Trans-Tetradec-2-enoyl-[acyl-carrier protein] -> Myristoyl-ACP (n-C14:0ACP) + NAD+  (chloroplast)

14. 3-oxoacyl-[acyl-carrier-protein] synthase (n-C16:0), EC 2.3.1.86
   Malonyl-[acyl-carrier protein] + Myristoyl-ACP (n-C14:0ACP) -> 3-Oxohexadecanoyl-[acyl-carrier protein] + ACP + CO2  (chloroplast)

15. 3-oxoacyl-[acyl-carrier-protein] reductase (n-C16:0), EC 1.1.1.100, 2.3.1.-, 2.3.1.85
   3-Oxohexadecanoyl-[acyl-carrier protein] + H+ + NADPH -> R-3-hydroxypalmitoyl-[acyl-carrier protein] + NADP+  (chloroplast)

16. 3-hydroxyacyl-[acyl-carrier-protein] dehydratase (n-C16:0), EC 2.3.1.-, 2.3.1.85, 2.3.1.86
   R-3-hydroxypalmitoyl-[acyl-carrier protein] -> H2O + Trans-Hexadec-2-enoyl-[acyl-carrier protein]  (chloroplast)

17. Enoyl-[acyl-carrier-protein] reductase (NADH) (n-C16:0), EC 1.3.1.9
   H+ + NADH + Trans-Hexadec-2-enoyl-[acyl-carrier protein] -> NAD+ + Palmitoyl-ACP (n-C16:0ACP)  (chloroplast)

18. 3-oxoacyl-[acyl-carrier-protein] synthase (n-C18:0), EC 2.3.1.41
   Malonyl-[acyl-carrier protein] + Palmitoyl-ACP (n-C16:0ACP) -> 3-Oxooctadecanoyl-[acyl-carrier protein] + ACP + CO2  (chloroplast)

19. 3-oxoacyl-[acyl-carrier-protein] reductase (n-C18:0), EC 1.1.1.100
   3-Oxooctadecanoyl-[acyl-carrier protein] + H+ + NADPH -> (R)-3-Hydroxyoctadecanoyl-[acyl-carrier protein] + NADP+  (chloroplast)

20. 3-hydroxyacyl-[acyl-carrier-protein] dehydratase (n-C18:0), EC 2.3.1.-, 4.2.1.-, 4.2.1.61
   (R)-3-Hydroxyoctadecanoyl-[acyl-carrier protein] -> H2O + Trans-octadec-2-enoyl-[acyl-carrier protein]  (chloroplast)

21. Enoyl-[acyl-carrier-protein] reductase (NADH) (n-C18:0), EC 1.3.1.9
   H+ + NADH + Trans-octadec-2-enoyl-[acyl-carrier protein] -> NAD+ + Octadecanoyl-ACP (n-C18:0ACP)  (chloroplast)

22. Acyl-[acyl-carrier-protein] synthetase (n-C14:0), EC 6.2.1.20
   ACP + ATP C10H12N5O13P3 + Tetradecanoate (n-C14:0) -> AMP C10H12N5O7P + H+ + Myristoyl-ACP (n-C14:0ACP) + Diphosphate  (chloroplast)

23. Fatty-acyl-ACP hydrolase, EC 3.1.2.14
   H2O + Myristoyl-ACP (n-C14:0ACP) -> ACP + H+ + Tetradecanoate (n-C14:0)  (chloroplast)

24. Acyl-[acyl-carrier-protein] synthetase  (n-C16:0), EC 6.2.1.20
   ACP + ATP C10H12N5O13P3 + Hexadecanoate (n-C16:0) -> AMP C10H12N5O7P + H+ + Palmitoyl-ACP (n-C16:0ACP) + Diphosphate  (chloroplast)

25. Fatty-acyl-ACP hydrolase, EC 3.1.2.14
   H2O + Palmitoyl-ACP (n-C16:0ACP) -> ACP + H+ + Hexadecanoate (n-C16:0)  (chloroplast)

26. Acyl-[acyl-carrier-protein] synthetase  (n-C16:1)
   ACP + ATP C10H12N5O13P3 + Hexadecenoate (n-C16:1) -> AMP C10H12N5O7P + H+ + Cis-hexadec-9-enoyl-[acyl-carrier protein] (n-C16:1) + Diphosphate  (chloroplast)

27. 3-oxoacyl-[acyl-carrier-protein] synthase (n-C18:1), EC 2.3.1.179
   H+ + Cis-hexadec-9-enoyl-[acyl-carrier protein] (n-C16:1) + Malonyl-[acyl-carrier protein] -> 3-oxo-cis-vacc-11-enoyl-[acyl-carrier protein] + ACP + CO2  (chloroplast)

28. 3-oxoacyl-[acyl-carrier-protein] reductase (n-C18:1), EC 1.1.1.100
   3-oxo-cis-vacc-11-enoyl-[acyl-carrier protein] + NADPH -> (R)-3-hydroxy-cis-vacc-11-enoyl-[acyl-carrier protein] + NADP+  (chloroplast)

29. 3-hydroxyacyl-[acyl-carrier-protein] dehydratase (n-C18:1), EC 4.2.1.61
   (R)-3-hydroxy-cis-vacc-11-enoyl-[acyl-carrier protein] -> H2O + Trans-3-cis-11-vacceoyl-[acyl-carrier protein]  (chloroplast)

30. Enoyl-[acyl-carrier-protein] reductase (NADH) (n-C18:1), EC 1.3.1.9
   H+ + NADH + Trans-3-cis-11-vacceoyl-[acyl-carrier protein] -> NAD+ + Cis-octadec-11-enoyl-[acyl-carrier protein] (n-C18:1)  (chloroplast)

31. Enoyl-[acyl-carrier-protein] reductase (NADPH) (n-C18:1), EC 1.3.1.10
   H+ + NADPH + Trans-3-cis-11-vacceoyl-[acyl-carrier protein] -> NADP+ + Cis-octadec-11-enoyl-[acyl-carrier protein] (n-C18:1)  (chloroplast)

32. Acyl-[acyl-carrier-protein] synthetase  (n-C18:1)
   ACP + ATP C10H12N5O13P3 + Octadecenoate (n-C18:1) -> AMP C10H12N5O7P + H+ + Cis-octadec-11-enoyl-[acyl-carrier protein] (n-C18:1) + Diphosphate  (chloroplast)

33. Acyl-[acyl-carrier-protein] synthetase  (n-C18:0), EC 6.2.1.20
   ACP + ATP C10H12N5O13P3 + Octadecanoate (n-C18:0) -> AMP C10H12N5O7P + H+ + Octadecanoyl-ACP (n-C18:0ACP) + Diphosphate  (chloroplast)

34. Fatty-acyl-ACP hydrolase, EC 3.1.2.14
   H2O + Cis-hexadec-9-enoyl-[acyl-carrier protein] (n-C16:1) -> ACP + H+ + Hexadecenoate (n-C16:1)  (chloroplast)

35. Enoyl-[acyl-carrier-protein] reductase (NADPH) (n-C16:0), EC 1.3.1.10
   H+ + NADPH + Trans-Hexadec-2-enoyl-[acyl-carrier protein] -> NADP+ + Palmitoyl-ACP (n-C16:0ACP)  (chloroplast)

36. 3-hydroxyacyl-[acyl-carrier-protein] dehydratase (n-C16:0), EC 2.3.1.-, 2.3.1.85, 2.3.1.86
   H2O + Trans-Hexadec-2-enoyl-[acyl-carrier protein] -> R-3-hydroxypalmitoyl-[acyl-carrier protein]  (chloroplast)

37. 3-oxoacyl-[acyl-carrier-protein] reductase (n-C16:0), EC 1.1.1.100, 2.3.1.-, 2.3.1.85
   R-3-hydroxypalmitoyl-[acyl-carrier protein] + NADP+ -> 3-Oxohexadecanoyl-[acyl-carrier protein] + H+ + NADPH  (chloroplast)

38. Enoyl-[acyl-carrier-protein] reductase (NADPH) (n-C14:0), EC 2.3.1.86
   H+ + NADPH + Trans-Tetradec-2-enoyl-[acyl-carrier protein] -> Myristoyl-ACP (n-C14:0ACP) + NADP+  (chloroplast)

39. 3-hydroxyacyl-[acyl-carrier-protein] dehydratase (n-C14:0), EC 2.3.1.-, 2.3.1.85, 2.3.1.86
   H2O + Trans-Tetradec-2-enoyl-[acyl-carrier protein] -> (R)-3-Hydroxytetradecanoyl-[acyl-carrier protein]  (chloroplast)

40. 3-oxoacyl-[acyl-carrier-protein] reductase (n-C14:0), EC 1.1.1.100, 2.3.1.-, 2.3.1.85
   (R)-3-Hydroxytetradecanoyl-[acyl-carrier protein] + NADP+ -> 3-Oxotetradecanoyl-[acyl-carrier protein] + H+ + NADPH  (chloroplast)

41. Enoyl-[acyl-carrier-protein] reductase (NADPH) (n-C12:0), EC 2.3.1.86
   H+ + NADPH + Trans-Dodec-2-enoyl-[acyl-carrier protein] -> Dodecanoyl-ACP (n-C12:0ACP) + NADP+  (chloroplast)

42. 3-hydroxyacyl-[acyl-carrier-protein] dehydratase (n-C12:0), EC 2.3.1.-, 2.3.1.85, 2.3.1.86
   H2O + Trans-Dodec-2-enoyl-[acyl-carrier protein] -> (R)-3-Hydroxydodecanoyl-[acyl-carrier protein]  (chloroplast)

43. 3-oxoacyl-[acyl-carrier-protein] reductase (n-C12:0), EC 1.1.1.100, 2.3.1.-, 2.3.1.85
   (R)-3-Hydroxydodecanoyl-[acyl-carrier protein] + NADP+ -> 3-Oxododecanoyl-[acyl-carrier protein] + H+ + NADPH  (chloroplast)

44. Enoyl-[acyl-carrier-protein] reductase (NADPH) (n-C10:0), EC 2.3.1.86
   H+ + NADPH + Trans-Dec-2-enoyl-[acyl-carrier protein] -> Decanoyl-ACP (n-C10:0ACP) + NADP+  (chloroplast)

45. 3-hydroxyacyl-[acyl-carrier-protein] dehydratase (n-C10:0), EC 2.3.1.-, 2.3.1.85, 2.3.1.86
   H2O + Trans-Dec-2-enoyl-[acyl-carrier protein] -> (R)-3-Hydroxydecanoyl-[acyl-carrier protein]  (chloroplast)

46. 3-oxoacyl-[acyl-carrier-protein] reductase (n-C10:0), EC 1.1.1.100, 2.3.1.-, 2.3.1.85
   (R)-3-Hydroxydecanoyl-[acyl-carrier protein] + NADP+ -> 3-Oxodecanoyl-[acyl-carrier protein] + H+ + NADPH  (chloroplast)

47. 3-oxoacyl-[acyl-carrier-protein] reductase (n-C10:0), EC 1.1.1.100, 2.3.1.-, 2.3.1.85
   3-Oxodecanoyl-[acyl-carrier protein] + H+ + NADPH -> (R)-3-Hydroxydecanoyl-[acyl-carrier protein] + NADP+  (chloroplast)

48. 3-hydroxyacyl-[acyl-carrier-protein] dehydratase (n-C4:0), EC 4.2.1.58
   (R)-3-Hydroxybutanoyl-[acyl-carrier protein] -> But-2-enoyl-[acyl-carrier protein] + H2O  (chloroplast)

49. Enoyl-[acyl-carrier-protein] reductase (NADH) (n-C4:0), EC 2.3.1.-
   But-2-enoyl-[acyl-carrier protein] + H+ + NADH -> Butyryl-ACP (n-C4:0ACP) + NAD+  (chloroplast)

50. 3-oxoacyl-[acyl-carrier-protein] synthase (n-C6:0), EC 2.3.1.86
   Butyryl-ACP (n-C4:0ACP) + Malonyl-[acyl-carrier protein] -> 3-Oxohexanoyl-[acyl-carrier protein] + ACP + CO2  (chloroplast)

51. 3-oxoacyl-[acyl-carrier-protein] reductase (n-C6:0), EC 1.1.1.100, 2.3.1.-, 2.3.1.85
   3-Oxohexanoyl-[acyl-carrier protein] + H+ + NADPH -> (R)-3-Hydroxyhexanoyl-[acyl-carrier protein] + NADP+  (chloroplast)

52. 3-hydroxyacyl-[acyl-carrier-protein] dehydratase (n-C6:0), EC 2.3.1.-, 2.3.1.85, 2.3.1.86
   (R)-3-Hydroxyhexanoyl-[acyl-carrier protein] -> H2O + Trans-Hex-2-enoyl-[acyl-carrier protein]  (chloroplast)

53. Enoyl-[acyl-carrier-protein] reductase (NADH) (n-C6:0), EC 2.3.1.-
   H+ + NADH + Trans-Hex-2-enoyl-[acyl-carrier protein] -> Hexanoyl-ACP (n-C6:0ACP) + NAD+  (chloroplast)

54. 3-oxoacyl-[acyl-carrier-protein] synthase (n-C8:0), EC 2.3.1.86
   Hexanoyl-ACP (n-C6:0ACP) + Malonyl-[acyl-carrier protein] -> 3-Oxooctanoyl-[acyl-carrier protein] + ACP + CO2  (chloroplast)

55. 3-oxoacyl-[acyl-carrier-protein] reductase (n-C8:0), EC 1.1.1.100, 2.3.1.-, 2.3.1.85
   3-Oxooctanoyl-[acyl-carrier protein] + H+ + NADPH -> (R)-3-Hydroxyoctanoyl-[acyl-carrier protein] + NADP+  (chloroplast)

56. 3-hydroxyacyl-[acyl-carrier-protein] dehydratase (n-C8:0), EC 2.3.1.-, 2.3.1.85, 2.3.1.86
   (R)-3-Hydroxyoctanoyl-[acyl-carrier protein] -> H2O + Trans-Oct-2-enoyl-[acyl-carrier protein]  (chloroplast)

57. Enoyl-[acyl-carrier-protein] reductase (NADH) (n-C8:0), EC 2.3.1.-
   H+ + NADH + Trans-Oct-2-enoyl-[acyl-carrier protein] -> NAD+ + Octanoyl-ACP (n-C8:0ACP)  (chloroplast)

58. 3-oxoacyl-[acyl-carrier-protein] synthase (n-C10:0), EC 2.3.1.86
   Malonyl-[acyl-carrier protein] + Octanoyl-ACP (n-C8:0ACP) -> 3-Oxodecanoyl-[acyl-carrier protein] + ACP + CO2  (chloroplast)

59. Enoyl-[acyl-carrier-protein] reductase (NADPH) (n-C8:0), EC 2.3.1.86
   H+ + NADPH + Trans-Oct-2-enoyl-[acyl-carrier protein] -> NADP+ + Octanoyl-ACP (n-C8:0ACP)  (chloroplast)

60. 3-hydroxyacyl-[acyl-carrier-protein] dehydratase (n-C8:0), EC 2.3.1.-, 2.3.1.85, 2.3.1.86
   H2O + Trans-Oct-2-enoyl-[acyl-carrier protein] -> (R)-3-Hydroxyoctanoyl-[acyl-carrier protein]  (chloroplast)

61. 3-oxoacyl-[acyl-carrier-protein] reductase (n-C8:0), EC 1.1.1.100, 2.3.1.-, 2.3.1.85
   (R)-3-Hydroxyoctanoyl-[acyl-carrier protein] + NADP+ -> 3-Oxooctanoyl-[acyl-carrier protein] + H+ + NADPH  (chloroplast)

62. Enoyl-[acyl-carrier-protein] reductase (NADPH) (n-C6:0), EC 2.3.1.86
   H+ + NADPH + Trans-Hex-2-enoyl-[acyl-carrier protein] -> Hexanoyl-ACP (n-C6:0ACP) + NADP+  (chloroplast)

63. 3-hydroxyacyl-[acyl-carrier-protein] dehydratase (n-C6:0), EC 2.3.1.-, 2.3.1.85, 2.3.1.86
   H2O + Trans-Hex-2-enoyl-[acyl-carrier protein] -> (R)-3-Hydroxyhexanoyl-[acyl-carrier protein]  (chloroplast)

64. 3-oxoacyl-[acyl-carrier-protein] reductase (n-C6:0), EC 1.1.1.100, 2.3.1.-, 2.3.1.85
   (R)-3-Hydroxyhexanoyl-[acyl-carrier protein] + NADP+ -> 3-Oxohexanoyl-[acyl-carrier protein] + H+ + NADPH  (chloroplast)

65. Enoyl-[acyl-carrier-protein] reductase (NADPH) (n-C4:0), EC 2.3.1.86
   But-2-enoyl-[acyl-carrier protein] + H+ + NADPH -> Butyryl-ACP (n-C4:0ACP) + NADP+  (chloroplast)

66. 3-hydroxyacyl-[acyl-carrier-protein] dehydratase (n-C4:0), EC 4.2.1.58
   But-2-enoyl-[acyl-carrier protein] + H2O -> (R)-3-Hydroxybutanoyl-[acyl-carrier protein]  (chloroplast)

67. 3-oxoacyl-[acyl-carrier-protein] reductase (n-C4:0), EC 1.1.1.100
   (R)-3-Hydroxybutanoyl-[acyl-carrier protein] + NADP+ -> Acetoacetyl-ACP + H+ + NADPH  (chloroplast)

68. 3-oxoacyl-[acyl-carrier-protein] reductase (n-C4:0), EC 1.1.1.100
   Acetoacetyl-ACP + H+ + NADPH -> (R)-3-Hydroxybutanoyl-[acyl-carrier protein] + NADP+  (chloroplast)

Subsystem: Cell Envelope Biosynthesis